Naphthalene degradation in an organism or community that the file does not name
Subsystem of Rhodobacter_fbamdl_KBase_model (kbaseapps/FBAFileUtil), a genome-scale metabolic model of an organism or community that the file does not name. It holds 3 reactions and 1 gene.
The model file names no subsystems; reactions are grouped by the subsystem or pathway that their identifiers have in BiGG, VMH, KEGG or MetaCyc, so a group may be only a fragment of its pathway.

1. salicylate,NADH:oxygen oxidoreductase (rxn04745_c0), EC 1.14.13.1
   2 H+ + NADH + 4-Hydroxymethylsalicylate + O2 => H2O + CO2 + NAD + 4-Hydroxymethylcatechol  (cytosol_0)
   Genes: RSP_2656

2. salicylate,NADH:oxygen oxidoreductase (rxn04748_c0), EC 1.14.13.1
   2 H+ + m-Cresotic acid + NADH + O2 => H2O + CO2 + NAD + 4-Methylcatechol  (cytosol_0)
   Genes: RSP_2656

3. salicylate,NADH:oxygen oxidoreductase (rxn04724_c0), EC 1.14.13.1
   2 H+ + NADH + 3-Methylsalicylate + O2 => 3-Methylcatechol + NAD + H2O + CO2  (cytosol_0)
   Genes: RSP_2656